486.36 (emmamglass/Bacterial_Pathogens_GENRE_Database): Glycine, serine and threonine metabolism
Organism: Neisseria lactamica
19 reactions and 25 genes.
The model file names no subsystems; reactions are grouped by the subsystem or pathway that their identifiers have in BiGG, VMH, KEGG or MetaCyc, so a group may be only a fragment of its pathway.
Gene identifiers with a prefix, such as nmq:NMBM04240196_1183, appear to be sequence matches in KEGG and can belong to other species.

- phosphoserine + H2O → Phosphate + L-Serine in the cytosol. L-O-Phosphoserine phosphohydrolase (EC 3.1.3.3), encoded by nmq:NMBM04240196_1183 or apo:Arcpr_1465.
- L-Serine + Indoleglycerol phosphate ⇌ H2O + L-Tryptophan + Glyceraldehyde3-phosphate in the cytosol. Tryptophan Synthase (EC 4.2.1.20), encoded by nla:NLA_15640 or nla:NLA_15340.
- L-Serine + Tetrahydrofolate ⇌ 5-10-Methylenetetrahydrofolate + H2O + Glycine in the cytosol. 5,10-Methylenetetrahydrofolate:glycine hydroxymethyltransferase (EC 2.1.2.1), encoded by nla:NLA_9410 or fnc:HMPREF0946_01282.
- Lipoylprotein + Glycine + H+ ⇌ S-Aminomethyldihydrolipoylprotein + CO2 in the cytosol. Glycine-Cleavage Complex (Lipoylprotein), Mitochondrial (EC 1.4.4.2), encoded by nla:NLA_6060.
- Tetrahydrofolate + S-Aminomethyldihydrolipoylprotein ⇌ NH3 + 5-10-Methylenetetrahydrofolate + Dihydrolipolprotein in the cytosol. S-Aminomethyldihydrolipoylprotein:(6S)-Tetrahydrofolate Aminomethyltransferase (Ammonia-Forming) (EC 2.1.2.10), encoded by nla:NLA_16600 or age:AA314_08926.
- Dihydrolipolprotein + NAD ⇌ NADH + H+ + Lipoylprotein in the cytosol. dihydrolipoylprotein:NAD+ oxidoreductase (EC 1.8.1.4), encoded by nmd:NMBG2136_0919 or nla:NLA_11770 or nmq:NMBM04240196_1205.
- L-Serine → NH3 + Pyruvate in the cytosol. L-Serine Ammonia-Lyase (EC 4.2.1.13, 4.3.1.17, 4.3.1.19), encoded by nla:NLA_1730 or nla:NLA_13600.
- CDP-diacylglycerol + L-Serine ⇌ CMP + H+ + ps_BS in the cytosol. Cdp-Diacylglycerol:L-Serine 3-Phosphatidyltransferase (EC 2.7.8.8), encoded by nla:NLA_11530.
- NAD + L-Homoserine ⇌ NADH + H+ + L-Aspartate4-semialdehyde in the cytosol. Homoserine Dehydrogenase (EC 1.1.1.3), encoded by nla:NLA_10340.
- 4-Phospho-L-aspartate + NADPH + H+ ⇌ L-Aspartate4-semialdehyde + NADP + Phosphate in the cytosol. Aspartate-Semialdehyde Dehydrogenase (EC 1.2.1.11), encoded by kci:CKCE_0405 or nla:NLA_2430.
- NADP + L-Homoserine ⇌ NADPH + H+ + L-Aspartate4-semialdehyde in the cytosol. Homoserine Dehydrogenase (EC 1.1.1.3), encoded by nla:NLA_10340.
- 2-Oxoglutarate + phosphoserine ⇌ 3-Phosphonooxypyruvate + L-Glutamate in the cytosol. 3Php Transaminase (EC 2.6.1.52), encoded by nla:NLA_6450.
- Aminoacetone + H2O + O2 → NH3 + H2O2 + 2-Oxopropanal in the cytosol. Aminoacetone:Oxygen Oxidoreductase(Deaminating) (EC 1.4.3.21, 1.4.3.4), encoded by bgz:XH91_30775.
- ATP + L-Aspartate ⇌ ADP + 4-Phospho-L-aspartate in the cytosol. Aspartate Kinase (EC 2.7.2.4), encoded by nla:NLA_7800.
- NAD + Glycerate ⇌ Hydroxypyruvate + NADH + H+ in the cytosol. D-Glycerate Dehydrogenase (EC 1.1.1.26, 1.1.1.29, 1.1.1.81), encoded by nla:NLA_0030.
- ATP + L-Homoserine → ADP + H+ + O-Phospho-L-homoserine in the cytosol. ATP:L-homoserine O-phosphotransferase (EC 2.7.1.39), encoded by nmn:NMCC_0170.
- O-Phospho-L-homoserine + H2O → Phosphate + L-Threonine in the cytosol. O-Phospho-L-homoserine phospho-lyase (adding water) (EC 4.2.3.1, 4.2.99.2), encoded by nla:NLA_10720.
- L-Threonine → NH3 + 2-Oxobutyrate in the cytosol. L-serine dehydratase (EC 4.3.1.19), encoded by nla:NLA_13600.
- Ectoine + H2O ⇌ (2S)-2-acetamido-4-aminobutanoate in the cytosol. R09800 (EC 3.5.4.44), encoded by rei:IE4771_PB00253.

Genes: nla:NLA_15640, nla:NLA_15340, nla:NLA_9410, fnc:HMPREF0946_01282, nla:NLA_6060, kci:CKCE_0405, nla:NLA_2430, nmq:NMBM04240196_1183, apo:Arcpr_1465, nmd:NMBG2136_0919, nla:NLA_11770, nmq:NMBM04240196_1205, nla:NLA_10340, nla:NLA_6450, nla:NLA_1730, nla:NLA_13600, nla:NLA_16600, age:AA314_08926, bgz:XH91_30775, nla:NLA_7800, nla:NLA_11530, nla:NLA_10720, nla:NLA_0030, nmn:NMCC_0170, rei:IE4771_PB00253